# De Novo Triacylglycerol Biosynthesis TG(24:0/20:5(5Z,8Z,11Z,14Z,17Z)/22:5(7Z,10Z,13Z,16Z,19Z)) (SMP0020595, PW021470)

Organism: Homo sapiens
Category: Metabolic

## Summary
A triglyceride (TG, triacylglycerol, TAG, or triacylglyceride) is an ester derived from glycerol and three fatty acids. Triglycerides are the main constituents of body fat in humans and other animals, as well as vegetable fat. They are also present in the blood to enable the bidirectional transference of adipose fat and blood glucose from the liver, and are a major component of human skin oils. (Wikipedia) De novo biosynthesis of triglycerides is also known as the phosphatidic acid pathway, and it is mainly associated with the liver and adipose tissue. All membrane-localized enzymes are coloured dark green in the image. First, dihydroxyacetone phosphate (or glycerone phosphate) from glycolysis is used by the cytosolic enzyme glycerol-3-phosphate dehydrogenase [NAD(+)] to synthesize sn-glycerol 3-phosphate. Second, the mitochondrial outer membrane enzyme glycerol-3-phosphate acyltransferase esterifies an acyl-group to the sn-1 position of sn-glycerol 3-phosphate to form 1-acyl-sn-glycerol 3-phosphate (lysophosphatidic acid or LPA). The next three steps are localized to the endoplasmic reticulum membrane. The enzyme 1-acyl-sn-glycerol-3-phosphate acyltransferase converts LPA into phosphatidic acid (1,2-diacyl-sn-glycerol 3-phosphate) by esterifying an acyl-group to the sn-2 position of the glycerol backbone. Next, magnesium-dependent phosphatidate phosphatase catalyzes the conversion of phosphatidic acid into diacylglycerol. Last, the enzyme diacylglycerol O-acyltransferase synthesizes triacylglycerol from diacylglycerol and a fatty acyl-CoA.

## Steps
1. NADH + Dihydroxyacetone phosphate + Hydrogen Ion => NAD + Glycerol 3-phosphate; catalysed by Glycerol-3-phosphate dehydrogenase [NAD(+)], cytoplasmic (GPD1)
2. Tetracosanoyl-CoA + Glycerol 3-phosphate => Coenzyme A + LPA(24:0/0:0); catalysed by Glycerol-3-phosphate acyltransferase 1, mitochondrial (GPAM)
3. Eicosapentaenoyl-CoA + LPA(24:0/0:0) => Coenzyme A + PA(24:0/20:5(5Z,8Z,11Z,14Z,17Z)); catalysed by 1-acyl-sn-glycerol-3-phosphate acyltransferase alpha (AGPAT1)
4. PA(24:0/20:5(5Z,8Z,11Z,14Z,17Z)) + Water => DG(24:0/20:5(5Z,8Z,11Z,14Z,17Z)/0:0) + Phosphate; catalysed by Phosphatidate phosphatase LPIN1 (LPIN1)
5. DG(24:0/20:5(5Z,8Z,11Z,14Z,17Z)/0:0) + Clupanodonoyl-CoA => Coenzyme A + TG(24:0/20:5(5Z,8Z,11Z,14Z,17Z)/22:5(7Z,10Z,13Z,16Z,19Z)); catalysed by Diacylglycerol O-acyltransferase 1 (DGAT1)

## Linked pathways
Glycolysis via Dihydroxyacetone phosphate

## Proteins
Glycerol-3-phosphate acyltransferase 1, mitochondrial (GPAM, Q9HCL2); Glycerol-3-phosphate dehydrogenase [NAD(+)], cytoplasmic (GPD1, P21695); 1-acyl-sn-glycerol-3-phosphate acyltransferase alpha (AGPAT1, Q99943); Diacylglycerol O-acyltransferase 1 (DGAT1, O75907); Phosphatidate phosphatase LPIN1 (LPIN1, Q14693)

## Metabolites
Clupanodonoyl-CoA; Coenzyme A; DG(24:0/20:5(5Z,8Z,11Z,14Z,17Z)/0:0); Dihydroxyacetone phosphate; Eicosapentaenoyl-CoA; Glycerol 3-phosphate; Hydrogen Ion; LPA(24:0/0:0); NAD; NADH; PA(24:0/20:5(5Z,8Z,11Z,14Z,17Z)); Phosphate; TG(24:0/20:5(5Z,8Z,11Z,14Z,17Z)/22:5(7Z,10Z,13Z,16Z,19Z)); Tetracosanoyl-CoA; Water

## References
PMID 18238778, PMID 21873652, PMID 16214399, PMID 8944226, PMID 24549054, PMID 7772607, PMID 14702039, PMID 17974005